Methane metabolism in an organism or community that the file does not name
Subsystem of mit1002_rast_omegga.mdl.all_sequential_gf_bio1 (wosnat/alteromonas_curation_feb2025), a genome-scale metabolic model of an organism or community that the file does not name. It holds 6 reactions and 3 genes.
The model file names no subsystems; reactions are grouped by the subsystem or pathway that their identifiers have in BiGG, VMH, KEGG or MetaCyc, so a group may be only a fragment of its pathway.

reaction | equation | compartment | EC | gene rule | PMID
D-Fructose-1,6-bisphosphate 1-phosphohydrolase | H2O + D-fructose-1,6-bisphosphate -> Phosphate + D-fructose-6-phosphate | cytosol | 3.1.3.11 | 162_gene | -
D-arabino-hex-3-ulose-6-phosphate isomerase | D-fructose-6-phosphate -> D-arabino-6-Phospho-hex-3-ulose | cytosol | 5.3.1.27 | - | -
D-fructose-1,6-bisphosphate D-glyceraldehyde-3-phosphate-lyase (glycerone-phosphate-forming) | D-fructose-1,6-bisphosphate <-> Glycerone-phosphate + Glyceraldehyde3-phosphate | cytosol | 4.1.2.13 | 842_gene | -
S-(hydroxymethyl)glutathione synthase | GSH + Formaldehyde <-> S-(Hydroxymethyl)glutathione | cytosol | 4.4.1.22 | - | -
S-(hydroxymethyl)glutathione dehydrogenase | NAD + S-(Hydroxymethyl)glutathione <-> NADH + H+ + S-Formylglutathione | cytosol | 1.1.1.284, 1.-.-.- | 2985_gene | -
methanol:NAD+ oxidoreductase | NADH + Formaldehyde + H+ -> NAD + Methanol | cytosol | 1.1.1.244 | - | -

Genes: 2985_gene, 162_gene, 842_gene